# Folate transport and metabolism - Actinomyces sp. oral taxon 414
KEGG pathway acq04981
Organism: Actinomyces sp. oral taxon 414 (Prokaryotes > Bacteria > Actinomycetota > Actinomyces)
Genes are placed on KEGG's reference pathway by orthology. The organism may not use every step.
Class: Organismal Systems > Digestive system

Genes:
- AM609_11370: 5-formyltetrahydrofolate cyclo-ligase [K01934; EC 6.3.3.2]
- AM609_08800: dihydrofolate reductase [K00287; EC 1.5.1.3]
- AM609_02780: serine hydroxymethyltransferase [K00600; EC 2.1.2.1]
- AM609_08795: thymidylate synthase [K00560; EC 2.1.1.45]
